iJL208 with inactive CHTNDAe (jclachance/iJL208): genome-scale metabolic model of an organism or community that the file does not name
File iJL207_2020_01_16_14:54:36.json in the GitHub repository jclachance/iJL208.

The model has 364 reactions, 348 metabolites and 199 genes. Metabolites by compartment: cytosol 264, extracellular space 84.

Subsystems (reactions, genes):
- Extracellular exchange: 82, 0
- Transport: 63, 41
- Nucleotide Salvage Pathway: 62, 31
- tRNA Charging: 22, 26
- Membrane Lipid Metabolism: 17, 13
- Amino acid salvage: 17, 7
- Cofactor and Prosthetic Group Biosynthesis: 16, 14
- Inorganic Ion Transport and Metabolism: 14, 11
- Glycolysis/Gluconeogenesis: 12, 15
- Alternate Carbon Metabolism: 11, 13
- Cell Enveloppe Biosynthesis: 10, 5
- Reactions with no subsystem: 10, 1
- Glycerophospholipid Metabolism: 5, 4
- Folate Metabolism: 5, 3
- Pentose Phosphate Pathway: 5, 5
- Pyruvate Metabolism: 3, 3
- Intracellular demand: 3, 0
- Oxydoreduction balance: 3, 2
- Biomass and maintenance functions: 1, 0
- Energy Metabolism: 1, 8
- Sulfur Metabolism: 1, 1
- Exchange and demand reactions: 1, 0

Biomass reaction Biomass objective function: 0.501149 L-Alanyl-tRNA(Ala) + 0.10969 L-Arginyl-tRNA(Arg) + 0.237151 L-Asparaginyl-tRNA(Asn) + 0.215942 L-Aspartyl-tRNA(Asp) + 0.264309 ATP + 0.100758 CTP + 0.0225456 L-Cysteinyl-tRNA(Cys) + 0.0181164 dATP + 0.00726675 dCTP + 0.00638056 dGTP + 0.018655 dTTP + 0.286069 L-Glutamyl-tRNA(Glu) + 0.524201 Glycyl-tRNA(Gly) + 0.116568 GTP + 0.0462917 L-Histidyl-tRNA(His) + 0.349182 L-Isoleucyl-tRNA(Ile) + 0.33252 L-Leucyl-tRNA(Leu) + 0.373455 L-Lysine-tRNA (Lys) + 0.0884883 L-Methionyl-tRNA (Met) + 0.11983 L-Phenylalanyl-tRNA(Phe) + 0.137718 L-Prolyl-tRNA(Pro) + 0.303266 L-Seryl-tRNA(Ser) + 0.266496 L-Threonyl-tRNA(Thr) + 0.0167442 L-Tryptophanyl-tRNA(Trp) + 0.0821225 L-Tyrosyl-tRNA(Tyr) + 0.211314 UTP + 0.331687 L-Valyl-tRNA(Val) => 0.692949 Diphosphate + 0.501149 tRNA(Ala) + 0.10969 tRNA(Arg) + 0.237151 tRNA(Asn) + 0.215942 tRNA(Asp) + 0.0225456 tRNA(Cys) + 0.286069 tRNA (Glu) + 0.524201 tRNA(Gly) + 0.0462917 tRNA(His) + 0.349182 tRNA(Ile) + 0.33252 tRNA(Leu) + 0.373455 tRNA(Lys) + 0.0884883 tRNA(Met) + 0.11983 tRNA(Phe) + 0.137718 tRNA(Pro) + 0.303266 tRNA(Ser) + 0.266496 tRNA(Thr) + 0.0167442 tRNA(Trp) + 0.0821225 tRNA(Tyr) + 0.331687 tRNA(Val)

Biomass reaction Biomass objective function: 0.501149 L-Alanyl-tRNA(Ala) + 0.10969 L-Arginyl-tRNA(Arg) + 0.237151 L-Asparaginyl-tRNA(Asn) + 0.215942 L-Aspartyl-tRNA(Asp) + 5.26431 ATP + 0.022683 Calcium + 0.0256421 Chloride + 0.0154258 Co2+ + 0.100758 CTP + 0.0225456 L-Cysteinyl-tRNA(Cys) + 0.0181164 dATP + 0.00726675 dCTP + 0.00638056 dGTP + 0.018655 dTTP + 0.286069 L-Glutamyl-tRNA(Glu) + 0.524201 Glycyl-tRNA(Gly) + 0.116568 GTP + 5 H2O + 0.0462917 L-Histidyl-tRNA(His) + 0.349182 L-Isoleucyl-tRNA(Ile) + 0.0232514 potassium + 0.33252 L-Leucyl-tRNA(Leu) + 0.373455 L-Lysine-tRNA (Lys) + 0.0884883 L-Methionyl-tRNA (Met) + 0.0374035 magnesium + 0.0165476 Mn2+ + 0.00568403 Molybdate + 0.0395433 Sodium + 0.01 Nicotinamide adenine dinucleotide + 0.01 Nicotinamide adenine dinucleotide - reduced + 0.01 Nicotinamide adenine dinucleotide phosphate + 0.01 Nicotinamide adenine dinucleotide phosphate - reduced + 0.0503974 Ammonium + 0.0154888 Nickel + 0.11983 L-Phenylalanyl-tRNA(Phe) + 0.137718 L-Prolyl-tRNA(Pro) + 0.303266 L-Seryl-tRNA(Ser) + 0.266496 L-Threonyl-tRNA(Thr) + 0.0167442 L-Tryptophanyl-tRNA(Trp) + 0.0821225 L-Tyrosyl-tRNA(Tyr) + 0.211314 UTP + 0.331687 L-Valyl-tRNA(Val) + 0.0138986 Zinc => 5 ADP + 5 H+ + 5 Phosphate + 0.0504187 Diphosphate + 0.501149 tRNA(Ala) + 0.10969 tRNA(Arg) + 0.237151 tRNA(Asn) + 0.215942 tRNA(Asp) + 0.0225456 tRNA(Cys) + 0.286069 tRNA (Glu) + 0.524201 tRNA(Gly) + 0.0462917 tRNA(His) + 0.349182 tRNA(Ile) + 0.33252 tRNA(Leu) + 0.373455 tRNA(Lys) + 0.0884883 tRNA(Met) + 0.11983 tRNA(Phe) + 0.137718 tRNA(Pro) + 0.303266 tRNA(Ser) + 0.266496 tRNA(Thr) + 0.0167442 tRNA(Trp) + 0.0821225 tRNA(Tyr) + 0.331687 tRNA(Val)